397_or_mb1_mdr_rdr_dp_mb2_lib_bz_fix (JorgeAEP/JorgeEspejel_MasterThesis): Transport, ABC system
Organism: an organism or community that the file does not name
35 reactions and 58 genes.
The model file names no subsystems; reactions are grouped by the subsystem or pathway that their identifiers have in BiGG, VMH, KEGG or MetaCyc, so a group may be only a fragment of its pathway.

- Cis 4 Hydroxy D proline [periplasm] + ATP [cytosol] + H2O [cytosol] => Cis 4 Hydroxy D proline [cytosol] + ADP [cytosol] + H+ [cytosol] + Phosphate [cytosol]. Cis 4 Hydroxy D proline transport via ABC system, encoded by NHOLFE_05581.
- Trans 4 Hydroxy L proline [periplasm] + ATP [cytosol] + H2O [cytosol] => Trans 4 Hydroxy L proline [cytosol] + ADP [cytosol] + H+ [cytosol] + Phosphate [cytosol]. Trans 4 Hydroxy D proline transport via ABC system, encoded by NHOLFE_05581.
- 5-Aminopentanoate [periplasm] + ATP [cytosol] + H2O [cytosol] => 5-Aminopentanoate [cytosol] + ADP [cytosol] + H+ [cytosol] + Phosphate [cytosol]. D amino valeric acid transport via ABC system  periplasm, encoded by NHOLFE_05663 and NHOLFE_05664 and NHOLFE_05665 and NHOLFE_05666 and NHOLFE_05667.
- L-alanine-L-glutamate [periplasm] + ATP [cytosol] + H2O [cytosol] => L-alanine-L-glutamate [cytosol] + ADP [cytosol] + H+ [cytosol] + Phosphate [cytosol]. L Alaninylglutamate  LalaLglu  transport via ABC system  periplasm, encoded by (NHOLFE_06093 and NHOLFE_06097 and NHOLFE_06098 and NHOLFE_06099 and NHOLFE_06100) or (NHOLFE_06094 and NHOLFE_06097 and NHOLFE_06098 and NHOLFE_06099 and NHOLFE_06100) or (NHOLFE_06096 and NHOLFE_06097 and NHOLFE_06098 and NHOLFE_06099 and NHOLFE_06100).
- L alaninylhistidine [periplasm] + ATP [cytosol] + H2O [cytosol] => ADP [cytosol] + L alaninylhistidine [cytosol] + H+ [cytosol] + Phosphate [cytosol]. L Alaninylhistidine  Ala His  transport via ABC system  periplasm, encoded by (NHOLFE_06093 and NHOLFE_06097 and NHOLFE_06098 and NHOLFE_06099 and NHOLFE_06100) or (NHOLFE_06094 and NHOLFE_06097 and NHOLFE_06098 and NHOLFE_06099 and NHOLFE_06100) or (NHOLFE_06096 and NHOLFE_06097 and NHOLFE_06098 and NHOLFE_06099 and NHOLFE_06100).
- L alaninylleucine [periplasm] + ATP [cytosol] + H2O [cytosol] => ADP [cytosol] + L alaninylleucine [cytosol] + H+ [cytosol] + Phosphate [cytosol]. L Alaninylleucine  Ala Leu  transport via ABC system  periplasm, encoded by (NHOLFE_06093 and NHOLFE_06097 and NHOLFE_06098 and NHOLFE_06099 and NHOLFE_06100) or (NHOLFE_06094 and NHOLFE_06097 and NHOLFE_06098 and NHOLFE_06099 and NHOLFE_06100) or (NHOLFE_06096 and NHOLFE_06097 and NHOLFE_06098 and NHOLFE_06099 and NHOLFE_06100).
- L alaninylthreonine [periplasm] + ATP [cytosol] + H2O [cytosol] => ADP [cytosol] + L alaninylthreonine [cytosol] + H+ [cytosol] + Phosphate [cytosol]. L Alaninylthreonine  Ala thr  transport via ABC system  periplasm, encoded by (NHOLFE_06093 and NHOLFE_06097 and NHOLFE_06098 and NHOLFE_06099 and NHOLFE_06100) or (NHOLFE_06094 and NHOLFE_06097 and NHOLFE_06098 and NHOLFE_06099 and NHOLFE_06100) or (NHOLFE_06096 and NHOLFE_06097 and NHOLFE_06098 and NHOLFE_06099 and NHOLFE_06100).
- L alaninyltryptophan [periplasm] + ATP [cytosol] + H2O [cytosol] => ADP [cytosol] + L alaninyltryptophan [cytosol] + H+ [cytosol] + Phosphate [cytosol]. L Alaninyltryptophan  Ala Trp  transport via ABC system  periplasm, encoded by (NHOLFE_06093 and NHOLFE_06097 and NHOLFE_06098 and NHOLFE_06099 and NHOLFE_06100) or (NHOLFE_06094 and NHOLFE_06097 and NHOLFE_06098 and NHOLFE_06099 and NHOLFE_06100) or (NHOLFE_06096 and NHOLFE_06097 and NHOLFE_06098 and NHOLFE_06099 and NHOLFE_06100).
- ATP [cytosol] + Beta alanylL alanine [periplasm] + H2O [cytosol] => ADP [cytosol] + Beta alanylL alanine [cytosol] + H+ [cytosol] + Phosphate [cytosol]. Beta alanyl L alanine transport via ABC system  periplasm, encoded by (NHOLFE_06093 and NHOLFE_06097 and NHOLFE_06098 and NHOLFE_06099 and NHOLFE_06100) or (NHOLFE_06094 and NHOLFE_06097 and NHOLFE_06098 and NHOLFE_06099 and NHOLFE_06100) or (NHOLFE_06096 and NHOLFE_06097 and NHOLFE_06098 and NHOLFE_06099 and NHOLFE_06100).
- ATP [cytosol] + Beta alanyl beta alanine [periplasm] + H2O [cytosol] => ADP [cytosol] + Beta alanyl beta alanine [cytosol] + H+ [cytosol] + Phosphate [cytosol]. Beta alanyl beta alanine transport via ABC system  periplasm, encoded by (NHOLFE_06093 and NHOLFE_06097 and NHOLFE_06098 and NHOLFE_06099 and NHOLFE_06100) or (NHOLFE_06094 and NHOLFE_06097 and NHOLFE_06098 and NHOLFE_06099 and NHOLFE_06100) or (NHOLFE_06096 and NHOLFE_06097 and NHOLFE_06098 and NHOLFE_06099 and NHOLFE_06100).
- ATP [cytosol] + Beta alanylL glycine [periplasm] + H2O [cytosol] => ADP [cytosol] + Beta alanylL glycine [cytosol] + H+ [cytosol] + Phosphate [cytosol]. Beta alanyl L glycine transport via ABC system  periplasm, encoded by (NHOLFE_06093 and NHOLFE_06097 and NHOLFE_06098 and NHOLFE_06099 and NHOLFE_06100) or (NHOLFE_06094 and NHOLFE_06097 and NHOLFE_06098 and NHOLFE_06099 and NHOLFE_06100) or (NHOLFE_06096 and NHOLFE_06097 and NHOLFE_06098 and NHOLFE_06099 and NHOLFE_06100).
- ATP [cytosol] + Beta alanylL leucine [periplasm] + H2O [cytosol] => ADP [cytosol] + Beta alanylL leucine [cytosol] + H+ [cytosol] + Phosphate [cytosol]. Beta alanyl L leucine transport via ABC system  periplasm, encoded by (NHOLFE_06093 and NHOLFE_06097 and NHOLFE_06098 and NHOLFE_06099 and NHOLFE_06100) or (NHOLFE_06094 and NHOLFE_06097 and NHOLFE_06098 and NHOLFE_06099 and NHOLFE_06100) or (NHOLFE_06096 and NHOLFE_06097 and NHOLFE_06098 and NHOLFE_06099 and NHOLFE_06100).
- ATP [cytosol] + Beta Alaninamide [periplasm] + H2O [cytosol] => ADP [cytosol] + Beta Alaninamide [cytosol] + H+ [cytosol] + Phosphate [cytosol]. Beta alanyl L alanine transport via ABC system  periplasm, encoded by (NHOLFE_06093 and NHOLFE_06097 and NHOLFE_06098 and NHOLFE_06099 and NHOLFE_06100) or (NHOLFE_06094 and NHOLFE_06097 and NHOLFE_06098 and NHOLFE_06099 and NHOLFE_06100) or (NHOLFE_06096 and NHOLFE_06097 and NHOLFE_06098 and NHOLFE_06099 and NHOLFE_06100).
- ATP [cytosol] + L-Carnosine [periplasm] + H2O [cytosol] => ADP [cytosol] + L-Carnosine [cytosol] + H+ [cytosol] + Phosphate [cytosol]. Carnosine transport via ABC system  periplasm, encoded by (NHOLFE_06093 and NHOLFE_06097 and NHOLFE_06098 and NHOLFE_06099 and NHOLFE_06100) or (NHOLFE_06094 and NHOLFE_06097 and NHOLFE_06098 and NHOLFE_06099 and NHOLFE_06100) or (NHOLFE_06096 and NHOLFE_06097 and NHOLFE_06098 and NHOLFE_06099 and NHOLFE_06100).
- ATP [cytosol] + Choline sulfate [periplasm] + H2O [cytosol] => ADP [cytosol] + Choline sulfate [cytosol] + H+ [cytosol] + Phosphate [cytosol]. Choline sulfate ABC transporter, encoded by (NHOLFE_00729 and NHOLFE_00730) or (NHOLFE_06103 and NHOLFE_06104 and NHOLFE_06106) or (NHOLFE_06104 and NHOLFE_06105 and NHOLFE_06106).
- ATP [cytosol] + H2O [cytosol] + D-Lysine [periplasm] => ADP [cytosol] + H+ [cytosol] + D-Lysine [cytosol] + Phosphate [cytosol]. D lysine transport via ABC system  periplasm, encoded by NHOLFE_02914 or (NHOLFE_00395 and NHOLFE_00396 and NHOLFE_00397 and NHOLFE_00398) or (NHOLFE_02354 and NHOLFE_02355 and NHOLFE_02356 and NHOLFE_02358).
- ATP [cytosol] + N,N-Dimethylglycine [periplasm] + H2O [cytosol] => ADP [cytosol] + N,N-Dimethylglycine [cytosol] + H+ [cytosol] + Phosphate [cytosol]. Glycine betaine transport via ABC system  periplasm, encoded by NHOLFE_01234 and NHOLFE_01235 and NHOLFE_01236.
- ATP [cytosol] + Dimethyl sulfone [periplasm] + H2O [cytosol] => ADP [cytosol] + Dimethyl sulfone [cytosol] + H+ [cytosol] + Phosphate [cytosol]. Dimethyl sulfone transport via ABC system  periplasm, encoded by (NHOLFE_00469 and NHOLFE_00470 and NHOLFE_00471) or (NHOLFE_01066 and NHOLFE_01068 and NHOLFE_01069).
- ATP [cytosol] + H2O [cytosol] + D-Ornithine [periplasm] => ADP [cytosol] + H+ [cytosol] + D-Ornithine [cytosol] + Phosphate [cytosol]. D Ornithine transport via ABC system  periplasm, encoded by NHOLFE_00395 and NHOLFE_00396 and NHOLFE_00397 and NHOLFE_00398.
- ATP [cytosol] + H2O [cytosol] + D Valine [periplasm] => ADP [cytosol] + H+ [cytosol] + Phosphate [cytosol] + D Valine [cytosol]. D valine transport via ABC system  periplasm, encoded by NHOLFE_00142 and NHOLFE_00143 and NHOLFE_00144 and NHOLFE_00145 and NHOLFE_00146.
- ATP [cytosol] + L glycinylglutamine [periplasm] + H2O [cytosol] => ADP [cytosol] + L glycinylglutamine [cytosol] + H+ [cytosol] + Phosphate [cytosol]. L Glycinylglutamine  Gly Gln  transport via ABC system  periplasm, encoded by (NHOLFE_06093 and NHOLFE_06097 and NHOLFE_06098 and NHOLFE_06099 and NHOLFE_06100) or (NHOLFE_06094 and NHOLFE_06097 and NHOLFE_06098 and NHOLFE_06099 and NHOLFE_06100) or (NHOLFE_06096 and NHOLFE_06097 and NHOLFE_06098 and NHOLFE_06099 and NHOLFE_06100).
- ATP [cytosol] + L glycinylglutamate [periplasm] + H2O [cytosol] => ADP [cytosol] + L glycinylglutamate [cytosol] + H+ [cytosol] + Phosphate [cytosol]. L Glycinylglutamate  Gly Glu  transport via ABC system  periplasm, encoded by (NHOLFE_06093 and NHOLFE_06097 and NHOLFE_06098 and NHOLFE_06099 and NHOLFE_06100) or (NHOLFE_06094 and NHOLFE_06097 and NHOLFE_06098 and NHOLFE_06099 and NHOLFE_06100) or (NHOLFE_06096 and NHOLFE_06097 and NHOLFE_06098 and NHOLFE_06099 and NHOLFE_06100).
- ATP [cytosol] + Glycylglycine [periplasm] + H2O [cytosol] => ADP [cytosol] + Glycylglycine [cytosol] + H+ [cytosol] + Phosphate [cytosol]. L Glycinilglycine  Gly Gly  transport via ABC system  periplasm, encoded by (NHOLFE_06093 and NHOLFE_06097 and NHOLFE_06098 and NHOLFE_06099 and NHOLFE_06100) or (NHOLFE_06094 and NHOLFE_06097 and NHOLFE_06098 and NHOLFE_06099 and NHOLFE_06100) or (NHOLFE_06096 and NHOLFE_06097 and NHOLFE_06098 and NHOLFE_06099 and NHOLFE_06100).
- ATP [cytosol] + L Glycinylmethionine [periplasm] + H2O [cytosol] => ADP [cytosol] + L Glycinylmethionine [cytosol] + H+ [cytosol] + Phosphate [cytosol]. L Glycinylmethionine  Gly Met  transport via ABC system  periplasm, encoded by (NHOLFE_06093 and NHOLFE_06097 and NHOLFE_06098 and NHOLFE_06099 and NHOLFE_06100) or (NHOLFE_06094 and NHOLFE_06097 and NHOLFE_06098 and NHOLFE_06099 and NHOLFE_06100) or (NHOLFE_06096 and NHOLFE_06097 and NHOLFE_06098 and NHOLFE_06099 and NHOLFE_06100).
- ATP [cytosol] + Glycylphenylalanine [periplasm] + H2O [cytosol] => ADP [cytosol] + Glycylphenylalanine [cytosol] + H+ [cytosol] + Phosphate [cytosol]. L Glycinilphenylalanin  Gly Phe  transport via ABC system  periplasm, encoded by (NHOLFE_06093 and NHOLFE_06097 and NHOLFE_06098 and NHOLFE_06099 and NHOLFE_06100) or (NHOLFE_06094 and NHOLFE_06097 and NHOLFE_06098 and NHOLFE_06099 and NHOLFE_06100) or (NHOLFE_06096 and NHOLFE_06097 and NHOLFE_06098 and NHOLFE_06099 and NHOLFE_06100).
- ATP [cytosol] + L glycinylserine [periplasm] + H2O [cytosol] => ADP [cytosol] + L glycinylserine [cytosol] + H+ [cytosol] + Phosphate [cytosol]. L Glycinylserine  Gly Ser  transport via ABC system  periplasm, encoded by (NHOLFE_06093 and NHOLFE_06097 and NHOLFE_06098 and NHOLFE_06099 and NHOLFE_06100) or (NHOLFE_06094 and NHOLFE_06097 and NHOLFE_06098 and NHOLFE_06099 and NHOLFE_06100) or (NHOLFE_06096 and NHOLFE_06097 and NHOLFE_06098 and NHOLFE_06099 and NHOLFE_06100).
- ATP [cytosol] + H2O [cytosol] + L histidinylglycine [periplasm] => ADP [cytosol] + H+ [cytosol] + L histidinylglycine [cytosol] + Phosphate [cytosol]. L Histidinylglycine  His Gly  transport via ABC system  periplasm, encoded by (NHOLFE_06093 and NHOLFE_06097 and NHOLFE_06098 and NHOLFE_06099 and NHOLFE_06100) or (NHOLFE_06094 and NHOLFE_06097 and NHOLFE_06098 and NHOLFE_06099 and NHOLFE_06100) or (NHOLFE_06096 and NHOLFE_06097 and NHOLFE_06098 and NHOLFE_06099 and NHOLFE_06100).
- ATP [cytosol] + H2O [cytosol] + L histidinylhistidine [periplasm] => ADP [cytosol] + H+ [cytosol] + L histidinylhistidine [cytosol] + Phosphate [cytosol]. L Histidinylhistidine  His His  transport via ABC system  periplasm, encoded by (NHOLFE_06093 and NHOLFE_06097 and NHOLFE_06098 and NHOLFE_06099 and NHOLFE_06100) or (NHOLFE_06094 and NHOLFE_06097 and NHOLFE_06098 and NHOLFE_06099 and NHOLFE_06100) or (NHOLFE_06096 and NHOLFE_06097 and NHOLFE_06098 and NHOLFE_06099 and NHOLFE_06100).
- ATP [cytosol] + H2O [cytosol] + Leucylleucine [periplasm] => ADP [cytosol] + H+ [cytosol] + Leucylleucine [cytosol] + Phosphate [cytosol]. L leucylleucine  leuleu  transport via ABC system  periplasm, encoded by (NHOLFE_06093 and NHOLFE_06097 and NHOLFE_06098 and NHOLFE_06099 and NHOLFE_06100) or (NHOLFE_06094 and NHOLFE_06097 and NHOLFE_06098 and NHOLFE_06099 and NHOLFE_06100) or (NHOLFE_06096 and NHOLFE_06097 and NHOLFE_06098 and NHOLFE_06099 and NHOLFE_06100).
- ATP [cytosol] + H2O [cytosol] + Phenylacetaldehyde [periplasm] => ADP [cytosol] + H+ [cytosol] + Phenylacetaldehyde [cytosol] + Phosphate [cytosol]. Phenylacetaldehyde transport via ABC system  periplasm, encoded by NHOLFE_02746.
- ATP [cytosol] + H2O [cytosol] + Phenethylamine [periplasm] => ADP [cytosol] + H+ [cytosol] + Phenethylamine [cytosol] + Phosphate [cytosol]. Phenyl ethylamine transport via ABC system  periplasm, encoded by NHOLFE_02746.
- ATP [cytosol] + H2O [cytosol] + Diphosphate [periplasm] => ADP [cytosol] + H+ [cytosol] + Phosphate [cytosol] + Diphosphate [cytosol]. Phosphate transport via ABC system  uptake  periplasm, encoded by NHOLFE_00876 and NHOLFE_00877 and NHOLFE_00878 and NHOLFE_00879.
- ATP [cytosol] + H2O [cytosol] + Siroheme [periplasm] => ADP [cytosol] + H+ [cytosol] + Phosphate [cytosol] + Siroheme [cytosol]. Siroheme transport via ABC system  periplasm to cytosol, encoded by NHOLFE_01710 and NHOLFE_01711 and NHOLFE_01712 and NHOLFE_01713.
- ATP [cytosol] + H2O [cytosol] + Urea [periplasm] => ADP [cytosol] + H+ [cytosol] + Phosphate [cytosol] + Urea [cytosol]. Urea transport via ABC system (periplasm), encoded by (NHOLFE_03209 and NHOLFE_03210) or (NHOLFE_00108 and NHOLFE_00109 and NHOLFE_00110 and NHOLFE_00111 and NHOLFE_00112).
- ATP [cytosol] + H2O [cytosol] + Pentanesulfonate [periplasm] => ADP [cytosol] + H+ [cytosol] + Pentanesulfonate [cytosol] + Phosphate [cytosol]. Pentanesulfonate transport via ABC system  periplasm, encoded by (NHOLFE_00469 and NHOLFE_00470 and NHOLFE_00471) or (NHOLFE_01066 and NHOLFE_01068 and NHOLFE_01069).